Organism: Methylobacterium extorquens DM4
Category: Metabolite Pathway / Metabolic
Propagated by homology from SMP0653536

Summary
The metabolism of 1-Acyl-sn-glycero-3-phosphoethanolamine compounds represents a tightly coordinated sequence of biosynthetic and degradative processes that connect lipid metabolism with central carbon pathways such as glycolysis. The pathway typically begins with the formation of glycerol 3-phosphate, generated through the NADPH-dependent reduction of dihydroxyacetone phosphate (DHAP) by glycerol-3-phosphate dehydrogenase, linking the lipid pathway to glycolytic intermediates. This glycerol 3-phosphate then serves as a foundational scaffold for phospholipid biosynthesis. In the first acylation step, glycerol-3-phosphate acyltransferase transfers an acyl group from a corresponding acyl-CoA (such as lauroyl-, myristoyl-, or palmitoyl-CoA) to the sn-1 position, producing a lysophosphatidic acid (LysoPA) species. A second acyl chain, typically unsaturated, is added at the sn-2 position by 1-acylglycerol-3-phosphate O-acyltransferase, forming a fully acylated phosphatidic acid (PA). This PA is then activated by CDP-diglyceride synthetase using cytidine triphosphate (CTP) to yield CDP-diacylglycerol (CDP-DG), a key intermediate in the biosynthesis of phospholipids. Through the action of phosphatidylserine synthase, L-serine is incorporated to form phosphatidylserine (PS), which is subsequently decarboxylated by phosphatidylserine decarboxylase to produce phosphatidylethanolamine (PE). This PE can then undergo N-acylation of its ethanolamine headgroup, catalyzed by phospholipase A1, which transfers an additional acyl group (often saturated) from an acyl-CoA to form 1-Acyl-sn-glycero-3-phosphoethanolamine (N-acyl-PE). At this point, the N-acyl-PE molecule may function as a membrane-associated signaling or structural lipid. However, it can also be routed back into central metabolism. Glycerophosphoryl diester phosphodiesterase hydrolyzes the compound to yield 1-acyl-sn-glycerol 3-phosphate, ethanolamine, and a proton. The liberated ethanolamine is further catabolized by ethanolamine ammonia-lyase, which converts it into acetaldehyde and ammonia. Acetaldehyde is then oxidized by acetaldehyde dehydrogenase in the presence of NAD⁺ and Coenzyme A to form acetyl-CoA, a core metabolic intermediate that feeds directly into the TCA cycle or glycolysis via the acetyl-CoA.

Pathway: 2-Acyl-sn-glycero-3-phosphoglycerol (N-C16:0) metabolism (SMP0711779)